One subsystem of Path2Models BMID000000141518, a genome-scale metabolic model of Paenibacillus mucilaginosus (strain KNP414): 1 reaction and 1 gene.
The model assigns no subsystems; reactions are grouped by the KEGG pathway of their KEGG reaction, so a group may be only a fragment of its pathway. Arrows are two-way because the pipeline did not curate directions.

1. delta2-isopentenyl-diphosphate:tRNA isopentenyltransferase, EC 2.5.1.75, 2.5.1.8
   Dimethylallyl diphosphate + polynucleotide <-> diphosphate(3-) + tRNA containing 6-isopentenyladenosine  (intracellular)
   Genes: KNP414_02898
   KEGG R01122

Subsystem: Zeatin biosynthesis